A KEGG organism pathway
Organism: Escherichia coli O18:K1:H7 IHE3034 (ExPEC) (Prokaryotes > Bacteria > Enterobacteria > Escherichia)
Genes are placed on KEGG's reference pathway by orthology. The organism may not use every step.

Reactions:
- L-Tryptophan => Indole. L-Tryptophan + H2O <=> Indole + Pyruvate + Ammonia (R00673, EC 4.1.99.1). Catalysed by tryptophanase: tnaA (ECOK1_4157).
- 3-Hydroxyanthranilate => Cinnavalininate. 2 3-Hydroxyanthranilate + 4 Oxygen <=> Cinnavalininate + 2 Superoxide + 2 Hydrogen peroxide + 2 H+ (R02670, EC 1.11.1.21, 1.11.1.6). Catalysed by catalase: katE (ECOK1_1852); catalase-peroxidase: katG (ECOK1_4415).
- 2-Oxoadipate => Glutaryl-CoA. 2-Oxoadipate + CoA + NAD+ <=> Glutaryl-CoA + CO2 + NADH + H+ (R01933, EC 1.2.1.-). Catalysed by dihydrolipoyl dehydrogenase: lpdA (ECOK1_0118), lpdA (ECOK1_4549); 2-oxoglutarate dehydrogenase E2 component (dihydrolipoamide succinyltransferase): sucB (ECOK1_0726), sucB (ECOK1_4548).
- Crotonoyl-CoA => (S)-3-Hydroxybutanoyl-CoA. (S)-3-Hydroxybutanoyl-CoA <=> Crotonoyl-CoA + H2O (R03026, EC 4.2.1.17). Catalysed by 3-hydroxyacyl-CoA dehydrogenase / enoyl-CoA hydratase / 3-hydroxybutyryl-CoA epimerase: fadJ (ECOK1_2622); 3-hydroxyacyl-CoA dehydrogenase / enoyl-CoA hydratase / 3-hydroxybutyryl-CoA epimerase / enoyl-CoA isomerase: fadB (ECOK1_4315).
- (S)-3-Hydroxybutanoyl-CoA => Acetoacetyl-CoA. (S)-3-Hydroxybutanoyl-CoA + NAD+ <=> Acetoacetyl-CoA + NADH + H+ (R01975, EC 1.1.1.35). Catalysed by 3-hydroxyacyl-CoA dehydrogenase / enoyl-CoA hydratase / 3-hydroxybutyryl-CoA epimerase: fadJ; 3-hydroxyacyl-CoA dehydrogenase / enoyl-CoA hydratase / 3-hydroxybutyryl-CoA epimerase / enoyl-CoA isomerase: fadB.
- Acetoacetyl-CoA => Acetyl-CoA. 2 Acetyl-CoA <=> CoA + Acetoacetyl-CoA (R00238, EC 2.3.1.9). Catalysed by acetyl-CoA C-acetyltransferase: ECOK1_2459, ECOK1_3248.

Name of this pathway: Tryptophan metabolism - Escherichia coli O18:K1:H7 IHE3034 (ExPEC)
KEGG pathway eih00380
Class: Metabolism > Amino acid metabolism
